Peptidoglycan biosynthesis in Hirschia baltica (strain ATCC 49814 / DSM 5838 / IFAM 1418)
Subsystem of Path2Models BMID000000140420, a genome-scale metabolic model of Hirschia baltica (strain ATCC 49814 / DSM 5838 / IFAM 1418). It holds 14 reactions and 19 genes.
The model assigns no subsystems; reactions are grouped by the KEGG pathway of their KEGG reaction, so a group may be only a fragment of its pathway. Arrows are two-way because the pipeline did not curate directions.

- H(+) + UDP-N-acetylmuramoyl-L-alanyl-D-glutamyl-6-carboxy-L-lysyl-D-alanyl-D-alanine + ADP + phosphate <-> UDP-N-acetylmuramoyl-L-alanyl-D-gamma-glutamyl-meso-2,6-diaminoheptanedioate(4-) + ATP + D-alanyl-D-alanine in the intracellular. UDP-N-acetylmuramoyl-L-alanyl-D-glutamyl-meso-2,6-diaminoheptanedioate:D-alanyl-D-alanine ligase(ADP-forming) (EC 6.3.2.10, 6.3.2.15), encoded by Hbal_0389 or MetaCyc_GHMV_393_MONOMER.
- H(+) + D-alanyl-D-alanine + ADP + phosphate <-> 2 D-alanine zwitterion + ATP in the intracellular. D-alanine:D-alanine ligase (ADP-forming) (EC 6.3.2.4), encoded by Hbal_0403 or MetaCyc_GHMV_407_MONOMER.
- H(+) + ADP + UDP-N-acetyl-alpha-D-muramoyl-L-alanyl-gamma-D-glutamyl-L-lysyl-D-alanyl-D-alanine + phosphate <-> ATP + D-alanyl-D-alanine + UDP-N-acetylmuramoyl-L-alanyl-D-gamma-glutamyl-L-lysine(3-) in the intracellular. UDP-N-acetylmuramoyl-L-alanyl-D-glutamyl-L-lysine:alanyl-D-alanine ligase (ADP-forming) (EC 6.3.2.10), encoded by Hbal_0389.
- H(+) + UDP-N-acetylmuramoyl-L-alanyl-D-gamma-glutamyl-meso-2,6-diaminoheptanedioate(4-) + ADP + phosphate <-> ATP + meso-2,6-diaminopimelic acid dizwitterion + UDP-N-acetylmuramoyl-L-alanyl-D-glutamate(4-) in the intracellular. UDP-N-acetylmuramoyl-L-alanyl-D-glutamate:(L)-meso-2,6-diaminoheptanedioate gamma-ligase (ADP-forming) (EC 6.3.2.13), encoded by Hbal_0388 or MetaCyc_GHMV_392_MONOMER.
- H(+) + ADP + phosphate + UDP-N-acetylmuramoyl-L-alanyl-D-glutamate(4-) <-> UDP-N-acetylmuramoyl-L-alaninate(3-) + ATP + D-glutamate in the intracellular. UDP-N-acetylmuramoyl-L-alanine:D-glutamate ligase(ADP-forming) (EC 6.3.2.9), encoded by Hbal_0391 or MetaCyc_GHMV_395_MONOMER.
- H(+) + UDP-N-acetylmuramoyl-L-alaninate(3-) + ADP + phosphate <-> ATP + L-alanine zwitterion + UDP-N-acetyl-alpha-D-muramate in the intracellular. UDP-N-acetylmuramate:L-alanine ligase (ADP-forming) (EC 6.3.2.8), encoded by Hbal_0394 or MetaCyc_GHMV_398_MONOMER.
- H(+) + NADH(2-) + UDP-N-acetyl-3-O-(1-carboxylatovinyl)-alpha-D-glucosamine <-> UDP-N-acetyl-alpha-D-muramate + NAD(+) in the intracellular. UDP-N-acetylmuramate:NADP+ oxidoreductase (EC 1.1.1.158), encoded by Hbal_0400.
- H(+) + UDP-N-acetyl-3-O-(1-carboxylatovinyl)-alpha-D-glucosamine + NADPH <-> NADP(+) + UDP-N-acetyl-alpha-D-muramate in the intracellular. UDP-N-acetylmuramate:NADP+ oxidoreductase (EC 1.1.1.158), encoded by Hbal_0400 or MetaCyc_GHMV_404_MONOMER.
- H2O + Undecaprenyl diphosphate <-> H(+) + ditrans,octacis-undecaprenyl phosphate + phosphate in the intracellular. undecaprenyl-diphosphate phosphohydrolase (EC 3.6.1.27), encoded by Hbal_0207.
- undecaprenyldiphosphonato-N-acetylmuramoyl-L-alanyl-D-gamma-glutamyl-L-lysyl-D-alanyl-D-alanine + UMP(2-) <-> UDP-N-acetyl-alpha-D-muramoyl-L-alanyl-gamma-D-glutamyl-L-lysyl-D-alanyl-D-alanine + ditrans,octacis-undecaprenyl phosphate in the intracellular. UDPMurAc(oyl-L-Ala-D-gamma-Glu-L-Lys-D-Ala-D-Ala):undecaprenyl-phosphate phospho-N-acetylmuramoyl-pentapeptide-transferase (EC 2.7.8.13), encoded by Hbal_0390.
- UDP-N-acetylmuramoyl-L-alanyl-D-glutamyl-6-carboxy-L-lysyl-D-alanyl-D-alanine + ditrans,octacis-undecaprenyl phosphate <-> N-acetylmuramoyl-L-alanyl-D-glutamyl-meso-2,6-diaminopimelyl-D-alanyl-D-alanine-diphosphoundecaprenol + UMP(2-) in the intracellular. UDP-N-acetylmuramoyl-L-alanyl-gamma-D-glutamyl-meso-2,6-diaminopimeloyl-D-alanyl-D-alanine:undecaprenyl-phosphate phospho-N-acetylmuramoyl-pentapeptide-transferase (EC 2.7.8.13), encoded by Hbal_0390 or MetaCyc_GHMV_394_MONOMER.
- H(+) + N-acetylmuramoyl-L-alanyl-D-glutamyl-meso-2,6-diaminopimelyl-D-alanyl-D-alanine-diphosphoundecaprenyl-N-acetylglucosamine + UDP <-> N-acetylmuramoyl-L-alanyl-D-glutamyl-meso-2,6-diaminopimelyl-D-alanyl-D-alanine-diphosphoundecaprenol + UDP-N-acetyl-alpha-D-glucosamine(2-) in the intracellular. UDP-N-acetyl-D-glucosamine:undecaprenyl-diphospho-N-acetylmuramoyl-L-alanyl-gamma-D-glutamyl-meso-2,6-diaminopimeloyl-D-alanyl-D-alanine 4-beta-N-acetylglucosaminlytransferase (EC 2.4.1.227), encoded by Hbal_0393 or MetaCyc_GHMV_397_MONOMER.
- UDP-N-acetyl-alpha-D-glucosamine(2-) + phosphoenolpyruvate <-> UDP-N-acetyl-3-O-(1-carboxylatovinyl)-alpha-D-glucosamine + phosphate in the intracellular. Phosphoenolpyruvate:UDP-N-acetyl-D-glucosamine 1-carboxyvinyl-transferase (EC 2.5.1.7), encoded by Hbal_1771 or MetaCyc_GHMV_1794_MONOMER.
- H(+) + undecaprenyldiphosphonato-N-acetyl-(N-acetylglucosaminyl)muramoyl-L-alanyl-gamma-D-glutamyl-L-lysyl-D-alanyl-D-alanine + UDP <-> undecaprenyldiphosphonato-N-acetylmuramoyl-L-alanyl-D-gamma-glutamyl-L-lysyl-D-alanyl-D-alanine + UDP-N-acetyl-alpha-D-glucosamine(2-) in the intracellular. UDP-N-acetyl-D-glucosamine:N-acetyl-alpha-D-muramyl(oyl-L-Ala-gamma-D-Glu-L-Lys-D-Ala-D-Ala)-diphosphoundecaprenol 4-beta-N-acetylglucosaminlytransferase (EC 2.4.1.227), encoded by Hbal_0393 or MetaCyc_GHMV_397_MONOMER.

Genes: Hbal_0389, MetaCyc_GHMV_393_MONOMER, Hbal_0388, MetaCyc_GHMV_392_MONOMER, Hbal_0394, MetaCyc_GHMV_398_MONOMER, Hbal_0391, MetaCyc_GHMV_395_MONOMER, Hbal_0403, MetaCyc_GHMV_407_MONOMER, Hbal_1771, MetaCyc_GHMV_1794_MONOMER, Hbal_0400, MetaCyc_GHMV_404_MONOMER, Hbal_0207, Hbal_0393, MetaCyc_GHMV_397_MONOMER, Hbal_0390, MetaCyc_GHMV_394_MONOMER